Aromatic Compound degradation in an organism or community that the file does not name
Subsystem of C2R09 (sirno/niche_expansion_data), a genome-scale metabolic model of an organism or community that the file does not name. It holds 4 reactions.
The model file names no subsystems; reactions are grouped by the subsystem or pathway that their identifiers have in BiGG, VMH, KEGG or MetaCyc, so a group may be only a fragment of its pathway.

reaction | equation | compartment | EC | gene rule | PMID
BSCT: Benzoylsuccinyl-CoA thiolase | CoA + 4 H+ + O-Succinylbenzoyl-CoA <-> Succinyl-CoA + Benzoyl-CoA | cytosol | - | - | -
SUCBZT1: Succinyl:benzoate CoA transferase | 4 H+ + Succinyl-CoA + Benzoate <-> Succinate + Benzoyl-CoA | cytosol | - | - | -
BZALDH: Benzyl alcohol dehydrogenase | NAD+ + Benzyl alcohol <-> H+ + NADH + Benzaldehyde | cytosol | 1.1.1.90 | - | -
BZDH: Benzaldehyde dehydrogenase | H2O + NAD+ + Benzaldehyde -> 2 H+ + NADH + Benzoate | cytosol | 1.2.1.29 | - | -